One subsystem of SRR9222124.asm1 (Gibbons-Lab/2021_microbiome_course_data), a genome-scale metabolic model of an organism or community that the file does not name: 5 reactions and 4 genes.
The model file names no subsystems; reactions are grouped by the subsystem or pathway that their identifiers have in BiGG, VMH, KEGG or MetaCyc, so a group may be only a fragment of its pathway.

- Geranylgeranyl diphosphate + Isopentenyl diphosphate → All trans Pentaprenyl diphosphate + Diphosphate in the cytosol. Geranylgeranyltranstransferase (EC 2.5.1.81), encoded by k79_73_19 or k79_87_36 or k79_97_80. Rhea 25694, 25695; KEGG R07475; MetaNetX MNXR100137.
- Isopentenyl diphosphate + All trans Pentaprenyl diphosphate → All trans Hexaprenyl diphosphate + Diphosphate in the cytosol. Trans pentaprenyltranstransferase (EC 2.5.1.-), encoded by k79_73_19 or k79_87_36. Rhea 22632, 22633; KEGG R05613; MetaNetX MNXR103150.
- Hydroxymethylglutaryl CoA → Acetoacetate + Acetyl-CoA in the cytosol. Hydroxymethylglutaryl-CoA lyase (EC 4.1.3.4), no gene assigned. MetaNetX MNXR100662.
- 2-C-methyl-D-erythritol 2,4-cyclodiphosphate + Reduced ferredoxin + H+ ⇌ Oxidized ferredoxin + 1-hydroxy-2-methyl-2-(E)-butenyl 4-diphosphate + H2O in the cytosol. MECDPDH4E, encoded by k79_83_39.
- 2-C-methyl-D-erythritol 2,4-cyclodiphosphate + NADPH → 1-hydroxy-2-methyl-2-(E)-butenyl 4-diphosphate + H2O + NADP+ in the cytosol. 2C-methyl-D-erythritol 2,4 cyclodiphosphate dehydratase, encoded by k79_83_39. MetaNetX MNXR101451.

Subsystem: Terpenoid backbone biosynthesis